AGORA2 Escherichia coli O25b H4 ST131 str EC958: Purine catabolism
Organism: Escherichia coli O25b H4 ST131 str EC958
15 reactions and 17 genes.

1. 5aizc decarboxylase, EC 4.1.1.21
   5-amino-1-(5-phospho-D-ribosyl)imidazole-4-carboxylate + H+ => 5-amino-1-(5-phospho-D-ribosyl)imidazole + CO2  (cytosol)
   Genes: (EC958_RS02725 and EC958_RS02730) or EC958_RS02725 or EC958_RS02730

2. Adenosine Deaminase, EC 3.5.4.4
   Adenosine + H2O + H+ => Inosine + Ammonium  (cytosol)
   Genes: EC958_RS08960

3. Purine-Nucleoside Phosphorylase (Inosine), EC 2.4.2.1, 2.4.2.15
   Inosine + phosphate <=> Hypoxanthine + alpha-D-Ribose 1-phosphate  (cytosol)
   Genes: EC958_RS25470 or EC958_RS13840

4. Purine-Nucleoside Phosphorylase (Deoxyinosine), EC 2.4.2.1, 2.4.2.4
   Deoxyinosine + phosphate <=> 2-Deoxy-D-ribose 1-phosphate + Hypoxanthine  (cytosol)
   Genes: EC958_RS25470 or EC958_RS13840

5. Purine-Nucleoside Phosphorylase (Deoxyadenosine), EC 2.4.2.1
   2-deoxyadenosine + phosphate <=> 2-Deoxy-D-ribose 1-phosphate + Adenine  (cytosol)
   Genes: EC958_RS25470 or EC958_RS13840

6. Purine-Nucleoside Phosphorylase (Deoxyguanosine), EC 2.4.2.1, 2.4.2.4
   Deoxyguanosine + phosphate <=> 2-Deoxy-D-ribose 1-phosphate + Guanine  (cytosol)
   Genes: EC958_RS25470 or EC958_RS13840

7. Guanine Deaminase, EC 3.5.4.3
   Guanine + H2O + H+ => Ammonium + Xanthine  (cytosol)
   Genes: EC958_RS16050

8. Xanthine phosphoribosyltransferase, reversible, EC 2.4.2.22, 2.4.2.8
   Diphosphate + Xanthosine 5-phosphate <=> 5-Phospho-alpha-D-ribose 1-diphosphate + Xanthine  (cytosol)
   Genes: EC958_RS00710 or EC958_RS01495

9. Xanthine:NAD+ Oxidoreductase, EC 1.17.1.4
   H2O + NAD+ + Xanthine => H+ + NADH + Urate  (cytosol)
   Genes: EC958_RS15975 and EC958_RS15970 and EC958_RS15965

10. Purine-Nucleoside Phosphorylase (Guanosine), EC 2.4.2.1, 2.4.2.15
   Guanosine + phosphate <=> Guanine + alpha-D-Ribose 1-phosphate  (cytosol)
   Genes: EC958_RS25470 or EC958_RS13840

11. adenosine hydrolase, EC 3.2.2.8
   Adenosine + H2O => Adenine + D-ribose  (cytosol)
   Genes: EC958_RS12620 or EC958_RS00155

12. allantoinase, EC 3.5.2.5
   Allantoin + H2O => allantoate + H+  (cytosol)
   Genes: EC958_RS02675

13. 5-Nucleotidase (IMP), EC 3.1.3.5, 3.1.3.99
   H2O + IMP => Inosine + phosphate  (cytosol)
   Genes: EC958_RS02505 or EC958_RS22635

14. ureidoglycolate dehydrogenase, EC 1.1.1.154
   NAD+ + (-)-Ureidoglycolate => H+ + NADH + Oxalureate  (cytosol)
   Genes: EC958_RS02700

15. (S)-urdglyc[c]:nad[c]P+ oxidoreductase, EC 1.1.1.154
   NADP+ + (-)-Ureidoglycolate <=> H+ + NADPH + Oxalureate  (cytosol)
   Genes: EC958_RS02700